AGORA2 Clostridium ramosum VPI 0427 DSM 1402, a genome-scale metabolic model of Clostridium ramosum VPI 0427 DSM 1402: subsystems with one or two reactions

1. 12-alpha hydroxysteroid dehydrogenase, NAD+ dependent, cholate specific
   Cholate [extracellular space] + Nicotinamide adenine dinucleotide [cytosol] <=> 12-Dehydrocholate [extracellular space] + proton [cytosol] + Nicotinamide adenine dinucleotide - reduced [cytosol]
   Genes: 445974.6.peg.3059
Subsystem: Bile acid metabolism

1. 4-Nitrophenyl phosphate phosphohydrolase, EC 3.1.3.1, 3.1.3.2, 3.1.3.41
   4-nitrophenyl phosphate(2-) + Water => proton + hydrogenphosphate + 4-Hydroxynitrobenzene, p-Nitrophenol  (cytosol)
   Genes: 445974.6.peg.679
Subsystem: Aminobenzoate degradation

1. Acetyl Coenzyme A Acp Transacylase, EC 2.3.1.38
   acyl carrier protein + Acetyl-CoA <=> Acetyl-ACP + Coenzyme A  (cytosol)
   Genes: 445974.6.peg.2744 and 445974.6.peg.2749
2. Malonyl Coenzyme A-Acp Transacylase, EC 2.3.1.85
   acyl carrier protein + Malonyl-CoA <=> Coenzyme A + Malonyl-[acyl-carrier protein]  (cytosol)
   Genes: 445974.6.peg.2746
Subsystem: Fatty acid oxidation

1. 2 aminoethylphosphonate pyruvate transaminase, EC 2.6.1.37
   (2-Aminoethyl)phosphonate + Pyruvate => L-alanine + Phosphonoacetaldehyde  (cytosol)
   Genes: 445974.6.peg.2877
Subsystem: Phosphonate and phosphinate metabolism

1. Alanyl Aminopeptidase (Cys-Gly), EC 3.4.11.1, 3.4.11.2, 3.4.11.23, 3.4.13.-, 3.4.13.18
   L-cysteinylglycine + Water => L-cysteine + Glycine  (cytosol)
   Genes: 445974.6.peg.1402 or 445974.6.peg.2292 or 445974.6.peg.2579 or (445974.6.peg.3019 and 445974.6.peg.419) or 445974.6.peg.705 or 445974.6.peg.705
Subsystem: Glutathione metabolism

1. 4-carboxymuconolactone decarboxylase, EC 4.1.1.44
   2-Carboxy-2,5-dihydro-5-oxofuran-2-acetate + proton => 5-Oxo-4,5-dihydrofuran-2-acetate + Carbon dioxide  (cytosol)
   Genes: (445974.6.peg.1769 and 445974.6.peg.1770) or 445974.6.peg.1799 or 445974.6.peg.207
Subsystem: Benzoate degradation

1. Glucose-1-Phosphate Thymidylyltransferase, EC 2.7.7.24
   dTTP + D-Glucose 1-phosphate + proton => dTDP-glucose(2-) + Diphosphate  (cytosol)
   Genes: 445974.6.peg.577
2. DTDPglucose 4, 6-Dehydratase, EC 4.2.1.46
   dTDP-glucose(2-) => dTDP-4-dehydro-6-deoxy-alpha-D-glucose(2-) + Water  (cytosol)
   Genes: 445974.6.peg.2655 or 445974.6.peg.579
Subsystem: Nucleotide sugar metabolism

1. B-galactosidase (Lactulose)
   Water + Lactulose => D-Fructose + D-Galactose  (cytosol)
   Genes: 445974.6.1047_15.peg or 445974.6.55_12.peg
Subsystem: Heparan sulfate degradation

1. glutamyl-tRNA reductase, EC 1.2.1.70
   L-Glutamyl-tRNA(Glu) + proton + Nicotinamide adenine dinucleotide phosphate - reduced => L-Glutamate 1-semialdehyde + Nicotinamide adenine dinucleotide phosphate + tRNA (Glu)  (cytosol)
   Genes: 445974.6.peg.476
2. Glutamyl-tRNA synthetase, EC 6.1.1.17
   ATP + L-glutamate + tRNA (Glu) => AMP + L-Glutamyl-tRNA(Glu) + Diphosphate  (cytosol)
   Genes: 445974.6.peg.1515 or 445974.6.peg.1739
Subsystem: tRNA Charging

1. GTP Cyclohydrolase I, EC 3.5.4.16
   GTP + Water => 7,8-dihydroneopterin 3-triphosphate(4-) + Formate + proton  (cytosol)
   Genes: 445974.6.2601_1.peg
Subsystem: Tetrahydrobiopterin metabolism

1. Carboxylic Acid Dissociation, EC 4.2.1.1
   Carbon dioxide + Water <=> proton + Bicarbonate  (cytosol)
   Genes: 445974.6.peg.1448
Subsystem: Miscellaneous

1. isochorismatase, EC 3.3.2.1
   Water + Isochorismate => 2,3-Dihydro-2,3-dihydroxybenzoate + Pyruvate  (cytosol)
   Genes: 445974.6.peg.179
Subsystem: Biosynthesis of siderophore group nonribosomal peptides

1. 2-Oxobutanoate formate lyase, EC 2.3.1.54
   2-Oxobutanoate + Coenzyme A => Formate + Propanoyl-CoA  (cytosol)
   Genes: 445974.6.peg.1950 or 445974.6.peg.230 or 445974.6.peg.275 or 445974.6.peg.869
2. Propionate kinase, EC 2.7.2.1
   ADP + Propanoyl phosphate <=> ATP + Propionate  (cytosol)
   Genes: 445974.6.peg.2059 or 445974.6.peg.2312
Subsystem: Propanoate metabolism

1. phosphonoacetaldehyde hydrolase, EC 3.11.1.1
   Water + Phosphonoacetaldehyde => Acetaldehyde + hydrogenphosphate  (cytosol)
   Genes: 445974.6.peg.2876
Subsystem: Aminophosphonate metabolism

1. Inorganic Diphosphatase, EC 3.6.1.1
   Water + Diphosphate => proton + 2 hydrogenphosphate  (cytosol)
   Genes: 445974.6.peg.1470 or 445974.6.peg.2920 or 445974.6.peg.482
Subsystem: Oxidative phosphorylation

1. dTDP-4-dehydrorhamnose reductase, reversible, EC 1.1.1.133
   dTDP-4-dehydro-6-deoxy-L-mannose(2-) + proton + Nicotinamide adenine dinucleotide phosphate - reduced <=> dTDP-L-rhamnose + Nicotinamide adenine dinucleotide phosphate  (cytosol)
   Genes: 445974.6.peg.1165 or 445974.6.peg.551
Subsystem: Lipopolysaccharide biosynthesis

1. hydrogen peroxide reductase (thioredoxin), EC 1.11.1.7
   Hydrogen peroxide + Reduced thioredoxin => 2 Water + Oxidized thioredoxin  (cytosol)
   Genes: 445974.6.peg.1570 or 445974.6.peg.951
Subsystem: ROS detoxification

1. Thioredoxin reductase (EC 1.8.1.9)
   proton + Nicotinamide adenine dinucleotide phosphate - reduced + Oxidized thioredoxin <=> Nicotinamide adenine dinucleotide phosphate + Reduced thioredoxin  (cytosol)
   Genes: 445974.6.peg.481
Subsystem: Sulfur metabolism

1. ATP:(R)-Glycerate 3-Phosphotransferase Ec:2.7.1.31
   ATP + D-glycerate => 3-Phospho-D-glycerate + ADP + proton  (cytosol)
   Genes: 445974.6.peg.2038
Subsystem: Unassigned